glycolysis III (from glucose) in Lactiplantibacillus plantarum WCFS1
Subsystem of LPL_RA7 (Devlin-Moyer/macaw), a genome-scale metabolic model of Lactiplantibacillus plantarum WCFS1. It holds 10 reactions and 12 genes.

1. enolase;phosphoglycerate enolase;phosphopyruvate hydratase (2PGADEHYDRAT-RXN), EC 4.2.1.11
   2-phospho-D-glycerate <=> phosphoenolpyruvate + H2O  (system)
   Genes: lp_0792 or lp_1920

2. pyruvate kinase (PEPDEPHOS-RXN), EC 2.7.1.40
   ADP + phosphoenolpyruvate + H+ => ATP + pyruvate  (system)
   Genes: lp_1897

3. alpha-D-glucopyranose 6-kinase;ATP:D-glucose 6-phosphotransferase;glucokinase;hexokinase (GLUCOKIN-RXN), EC 2.7.1.1, 2.7.1.2
   ATP + D-Glucose => ADP + D-glucose-6-phosphate + H+  (system)
   Genes: lp_1573

4. phosphoglucose isomerase;glucose-6-phosphate isomerase;Glucose-6-phosphate isomerase;glucose 6-phosphate isomerase;phosphohexose isomerase (PGLUCISOM-RXN), EC 5.3.1.9
   D-glucose-6-phosphate <=> beta-D-fructofuranose 6-phosphate  (system)
   Genes: lp_2502

5. 6-phosphofructokinase;6-phosphofructose kinase (6PFRUCTPHOS-RXN), EC 2.7.1.11
   ATP + beta-D-fructofuranose 6-phosphate => ADP + fructose 1,6-bisphosphate + H+  (system)
   Genes: lp_1898

6. D-fructose-1,6-bisphosphate D-glyceraldehyde-3-phosphate-lyase (glycerone-phosphate-forming);fructose-bisphosphate aldolase;fructose bisphosphate aldolase;fructose-1,6-bisphosphate aldolase;fructose-1,6-biphosphate aldolase;fructose-1,6-phosphate aldolase (F16ALDOLASE-RXN), EC 4.1.2.13
   fructose 1,6-bisphosphate <=> glycerone phosphate + D-glyceraldehyde 3-phosphate  (system)
   Genes: lp_0330

7. triosephosphate isomerase;triose-phosphate isomerase;D-glyceraldehyde-3-phosphate aldose-ketose-isomerase;triose phosphate isomerase (TRIOSEPISOMERIZATION-RXN), EC 5.3.1.1
   D-glyceraldehyde 3-phosphate <=> glycerone phosphate  (system)
   Genes: lp_0791

8. glyceraldehyde-3-phosphate dehydrogenase;glyceraldehyde 3-phosphate dehydrogenase;NAD+-dependent glyceraldehyde-3-phosphate dehydrogenase;NAD-dependent glyceraldehyde-3-phosphate dehydrogenase (GAPOXNPHOSPHN-RXN), EC 1.2.1.12
   D-glyceraldehyde 3-phosphate + NAD+ + phosphate <=> 3-phospho-D-glyceroyl-phosphate + NADH + H+  (system)
   Genes: lp_0789

9. phosphoglycerate kinase;3-phosphoglycerate kinase (PHOSGLYPHOS-RXN), EC 2.7.2.3
   ATP + 3-phospho-D-glycerate <=> ADP + 3-phospho-D-glyceroyl-phosphate  (system)
   Genes: lp_0790

10. 2,3-bisphosphoglycerate-dependent phosphoglycerate mutase (RXN-15513), EC 5.4.2.11
   2-phospho-D-glycerate <=> 3-phospho-D-glycerate  (system)
   Genes: lp_0597 or lp_3170